gel_base_model (margu2/iGEL604-GEM): Biosynthesis of secondary metabolites - other antibiotics
Organism: an organism or community that the file does not name
10 reactions and 10 genes.

1. acetyl-CoA:L-serine O-acetyltransferase, EC 2.3.1.30
   Acetyl-CoA + L-Serine ⇌ CoA + O-Acetyl-L-serine  (system)
   Genes: IB49_10705
   Note: Included by getKEGGModelForOrganism (using HMMs)

2. Anthranilate:CoA ligase (AMP-forming), EC 6.2.1.32
   ATP + CoA + Anthranilate ⇌ Diphosphate + AMP + Anthraniloyl-CoA  (system)
   Genes: IB49_05765
   Note: Included by getKEGGModelForOrganism (using HMMs)

3. (-)-secoisolariciresinol:NAD+ oxidoreductase, EC 1.1.1.331
   2 NAD+ + Secoisolariciresinol ⇌ 2 NADH + 2 H+ + Matairesinol  (system)
   Genes: IB49_17995
   Note: Included by getKEGGModelForOrganism (using HMMs)

4. R11067
   NADH + H+ + (3E)-3-[(1R,5R,6S)-5-Hydroxy-7-oxabicyclo[4.1.0]heptan-2-ylidene]-2-oxopropanoate ⇌ NAD+ + 3-[(1R,2S,5R,6S)-5-Hydroxy-7-oxabicyclo[4.1.0]heptan-2-yl]-2-oxopropanoate  (system)
   Genes: IB49_15405
   Note: Included by getKEGGModelForOrganism (using HMMs)

5. R11068
   L-Phenylalanine + 3-[(1R,2S,5R,6S)-5-Hydroxy-7-oxabicyclo[4.1.0]heptan-2-yl]-2-oxopropanoate ⇌ Phenylpyruvate + L-Dihydroanticapsin  (system)
   Genes: IB49_15040
   Note: Included by getKEGGModelForOrganism (using HMMs)

6. L-dihydroanticapsin:NAD+ oxidoreductase, EC 1.1.1.385
   NAD+ + L-Dihydroanticapsin ⇌ NADH + H+ + L-Anticapsin  (system)
   Genes: IB49_00335
   Note: Included by getKEGGModelForOrganism (using HMMs)

7. R12352, EC 6.3.5.-
   H2O + ATP + L-Glutamine + N3-Fumaroyl-L-2,3-diaminopropanoate → ADP + Orthophosphate + L-Glutamate + 3-{[(2E)-4-Amino-4-oxobut-2-enoyl]amino}-L-alanine  (system)
   Genes: IB49_14815
   Note: Included by getKEGGModelForOrganism (using HMMs)

8. kanosamine-6-phosphate:2-oxoglutarate aminotransferase, EC 2.6.1.104
   2-Oxoglutarate + Kanosamine 6-phosphate ⇌ L-Glutamate + 3-Dehydro-D-glucose 6-phosphate  (system)
   Genes: IB49_08005
   Note: Included by getKEGGModelForOrganism (using HMMs)

9. O-phospho-L-serine:L-glutamate N-(2S)-2-amino-2-carboxyethyltransferase, EC 2.5.1.140
   L-Glutamate + O-Phospho-L-serine ⇌ Orthophosphate + N-[(2S)-2-Amino-2-carboxyethyl]-L-glutamate  (system)
   Genes: IB49_17970
   Note: Included by getKEGGModelForOrganism (using HMMs)

10. N-[(2S)-2-amino-2-carboxyethyl]-L-glutamate:NAD+ dehydrogenase (L-2,3-diaminopropanoate-forming), EC 1.5.1.51
   H2O + NAD+ + N-[(2S)-2-Amino-2-carboxyethyl]-L-glutamate ⇌ NADH + 2-Oxoglutarate + H+ + L-2,3-Diaminopropanoate  (system)
   Genes: IB49_14860
   Note: Included by getKEGGModelForOrganism (using HMMs)

Genes: IB49_10705, IB49_05765, IB49_17995, IB49_08005, IB49_00335, IB49_15405, IB49_15040, IB49_14860, IB49_17970, IB49_14815